Anaplerotic Reactions in Achromobacter xylosoxidans
Subsystem of Achromobacter xylosoxidans GCA_001299265.1 (cristalzucsd/Achromobacter_xylosoxidans), a genome-scale metabolic model of Achromobacter xylosoxidans. It holds 8 reactions and 12 genes.
The model file names no subsystems; reactions are grouped by the subsystem or pathway that their identifiers have in BiGG, VMH, KEGG or MetaCyc, so a group may be only a fragment of its pathway.

reaction | equation | compartment | EC | gene rule | PMID
Inorganic triphosphatase | Inorganic triphosphate + H2O → H+ + Phosphate + Diphosphate | cytoplasm | 3.6.1.25 | G_CUI70788__46__1 or G_CUI36288__46__1 | -
Inorganic diphosphatase | Diphosphate + H2O → H+ + 2 Phosphate | cytoplasm | 3.6.1.1 | G_CUI98203__46__1 | -
Isocitrate lyase | Isocitrate → Glyoxylate + Succinate | cytoplasm | 4.1.3.1 | G_CUJ58418__46__1 | -
Malate synthase | Acetyl-CoA + Glyoxylate + H2O → H+ + L-Malate + CoA | cytoplasm | 2.3.3.9 | G_CUI91299__46__1 | -
Malic enzyme (NAD) | NAD+ + L-Malate → Pyruvate + NADH + CO2 | cytoplasm | 1.1.1.38, 1.1.1.39 | G_CUI78472__46__1 or G_CUI30769__46__1 | -
Malic enzyme (NADP) | L-Malate + NADP+ → NADPH + Pyruvate + CO2 | cytoplasm | 1.1.1.40 | G_CUI78308__46__1 or G_CUJ51796__46__1 or G_CUI65682__46__1 | -
Phosphoenolpyruvate carboxykinase | ATP + Oxaloacetate → Phosphoenolpyruvate + ADP + CO2 | cytoplasm | 4.1.1.49 | G_CUJ62630__46__1 | -
Phosphoenolpyruvate carboxylase | Phosphoenolpyruvate + H2O + CO2 → H+ + Phosphate + Oxaloacetate | cytoplasm | 4.1.1.31 | G_CUJ49229__46__1 | -

Genes: G_CUJ62630__46__1, G_CUI78472__46__1, G_CUI30769__46__1, G_CUJ49229__46__1, G_CUI91299__46__1, G_CUI78308__46__1, G_CUJ51796__46__1, G_CUI65682__46__1, G_CUI70788__46__1, G_CUI36288__46__1, G_CUI98203__46__1, G_CUJ58418__46__1